Fatty acid metabolism - Paralysiella testudinis
KEGG pathway ptes01212
Organism: Paralysiella testudinis (Prokaryotes > Bacteria > Betaproteobacteria > Paralysiella)
Derived from the reference map by orthology, which does not show that the pathway is active here.
Class: Pathway map

## Fatty acid biosynthesis, elongation (module M00083, complete in this genome)
Step 1: Acetyl-[acyl-carrier protein] + Malonyl-[acyl-carrier protein] => Acetoacetyl-[acp]. Acetyl-[acyl-carrier protein] + Malonyl-[acyl-carrier protein] <=> Acetoacetyl-[acp] + CO2 + Acyl-carrier protein (R04355, EC 2.3.1.179, 2.3.1.41). Catalysed by 3-oxoacyl-[acyl-carrier-protein] synthase I: JQU52_00615, JQU52_04050; 3-oxoacyl-[acyl-carrier-protein] synthase II: fabF (JQU52_00455), JQU52_00600.
Step 2: Acetoacetyl-[acp] => (3R)-3-Hydroxybutanoyl-[acyl-carrier protein]. (3R)-3-Hydroxybutanoyl-[acyl-carrier protein] + NADP+ <=> Acetoacetyl-[acp] + NADPH + H+ (R04533, EC 1.1.1.100). Catalysed by 3-oxoacyl-[acyl-carrier protein] reductase: fabG (JQU52_00605), fabG (JQU52_04465), fabG (JQU52_11680).
Step 3: (3R)-3-Hydroxybutanoyl-[acyl-carrier protein] => But-2-enoyl-[acyl-carrier protein]. (3R)-3-Hydroxybutanoyl-[acyl-carrier protein] <=> But-2-enoyl-[acyl-carrier protein] + H2O (R04428, EC 4.2.1.59). Catalysed by 3-hydroxyacyl-[acyl-carrier-protein] dehydratase: fabZ (JQU52_04250).
Step 4: But-2-enoyl-[acyl-carrier protein] => Butyryl-[acp]. Butyryl-[acp] + NAD+ <=> But-2-enoyl-[acyl-carrier protein] + NADH + H+ (R04429, EC 1.3.1.9). Catalysed by enoyl-[acyl-carrier protein] reductase I: fabI (JQU52_02480), fabI (JQU52_13225); enoyl-[acyl-carrier protein] reductase II: JQU52_11970. Alternatively: Butyryl-[acp] + NADP+ <=> But-2-enoyl-[acyl-carrier protein] + NADPH + H+ (R04430, EC 1.3.1.10). Catalysed by enoyl-[acyl-carrier protein] reductase I: fabI.
Step 5: Butyryl-[acp] + Malonyl-[acyl-carrier protein] => 3-Oxohexanoyl-[acp]. Butyryl-[acp] + Malonyl-[acyl-carrier protein] <=> 3-Oxohexanoyl-[acp] + CO2 + Acyl-carrier protein (R04952, EC 2.3.1.179, 2.3.1.41). Catalysed by 3-oxoacyl-[acyl-carrier-protein] synthase I: JQU52_00615, JQU52_04050; 3-oxoacyl-[acyl-carrier-protein] synthase II: fabF, JQU52_00600.
Step 6: 3-Oxohexanoyl-[acp] => (3R)-3-Hydroxyhexanoyl-[acyl-carrier protein]. (3R)-3-Hydroxyhexanoyl-[acyl-carrier protein] + NADP+ <=> 3-Oxohexanoyl-[acp] + NADPH + H+ (R04953, EC 1.1.1.100). Catalysed by 3-oxoacyl-[acyl-carrier protein] reductase: fabG.
Step 7: (3R)-3-Hydroxyhexanoyl-[acyl-carrier protein] => trans-Hex-2-enoyl-[acp]. (3R)-3-Hydroxyhexanoyl-[acyl-carrier protein] <=> trans-Hex-2-enoyl-[acp] + H2O (R04954, EC 4.2.1.59). Catalysed by 3-hydroxyacyl-[acyl-carrier-protein] dehydratase: fabZ.
Step 8: trans-Hex-2-enoyl-[acp] => Hexanoyl-[acp]. Hexanoyl-[acp] + NAD+ <=> trans-Hex-2-enoyl-[acp] + NADH + H+ (R04955, EC 1.3.1.9). Catalysed by enoyl-[acyl-carrier protein] reductase I: fabI; enoyl-[acyl-carrier protein] reductase II: JQU52_11970. Alternatively: Hexanoyl-[acp] + NADP+ <=> trans-Hex-2-enoyl-[acp] + NADPH + H+ (R04956, EC 1.3.1.10). Catalysed by enoyl-[acyl-carrier protein] reductase I: fabI.
Step 9: Hexanoyl-[acp] + Malonyl-[acyl-carrier protein] => 3-Oxooctanoyl-[acp]. Hexanoyl-[acp] + Malonyl-[acyl-carrier protein] <=> 3-Oxooctanoyl-[acp] + CO2 + Acyl-carrier protein (R04957, EC 2.3.1.179, 2.3.1.41). Catalysed by 3-oxoacyl-[acyl-carrier-protein] synthase I: JQU52_00615, JQU52_04050; 3-oxoacyl-[acyl-carrier-protein] synthase II: fabF, JQU52_00600.
Step 10: 3-Oxooctanoyl-[acp] => (3R)-3-Hydroxyoctanoyl-[acyl-carrier protein]. (3R)-3-Hydroxyoctanoyl-[acyl-carrier protein] + NADP+ <=> 3-Oxooctanoyl-[acp] + NADPH + H+ (R04536, EC 1.1.1.100). Catalysed by 3-oxoacyl-[acyl-carrier protein] reductase: fabG.
Step 11: (3R)-3-Hydroxyoctanoyl-[acyl-carrier protein] => trans-Oct-2-enoyl-[acp]. (3R)-3-Hydroxyoctanoyl-[acyl-carrier protein] <=> trans-Oct-2-enoyl-[acp] + H2O (R04537, EC 4.2.1.59). Catalysed by 3-hydroxyacyl-[acyl-carrier-protein] dehydratase: fabZ.
Step 12: trans-Oct-2-enoyl-[acp] => Octanoyl-[acp]. Octanoyl-[acp] + NAD+ <=> trans-Oct-2-enoyl-[acp] + NADH + H+ (R04958, EC 1.3.1.9). Catalysed by enoyl-[acyl-carrier protein] reductase I: fabI; enoyl-[acyl-carrier protein] reductase II: JQU52_11970. Alternatively: Octanoyl-[acp] + NADP+ <=> trans-Oct-2-enoyl-[acp] + NADPH + H+ (R04959, EC 1.3.1.10). Catalysed by enoyl-[acyl-carrier protein] reductase I: fabI.
Step 13: Octanoyl-[acp] + Malonyl-[acyl-carrier protein] => 3-Oxodecanoyl-[acp]. Octanoyl-[acp] + Malonyl-[acyl-carrier protein] <=> 3-Oxodecanoyl-[acp] + CO2 + Acyl-carrier protein (R04960, EC 2.3.1.179, 2.3.1.41). Catalysed by 3-oxoacyl-[acyl-carrier-protein] synthase I: JQU52_00615, JQU52_04050; 3-oxoacyl-[acyl-carrier-protein] synthase II: fabF, JQU52_00600.
Step 14: 3-Oxodecanoyl-[acp] => (3R)-3-Hydroxydecanoyl-[acyl-carrier protein]. (3R)-3-Hydroxydecanoyl-[acyl-carrier protein] + NADP+ <=> 3-Oxodecanoyl-[acp] + NADPH (R04534, EC 1.1.1.100). Catalysed by 3-oxoacyl-[acyl-carrier protein] reductase: fabG.
Step 15: (3R)-3-Hydroxydecanoyl-[acyl-carrier protein] => trans-Dec-2-enoyl-[acp]. (3R)-3-Hydroxydecanoyl-[acyl-carrier protein] <=> trans-Dec-2-enoyl-[acp] + H2O (R04535, EC 4.2.1.59). Catalysed by 3-hydroxyacyl-[acyl-carrier-protein] dehydratase: fabZ.
Step 16: trans-Dec-2-enoyl-[acp] => Decanoyl-[acp]. Decanoyl-[acp] + NAD+ <=> trans-Dec-2-enoyl-[acp] + NADH + H+ (R04961, EC 1.3.1.9). Catalysed by enoyl-[acyl-carrier protein] reductase I: fabI; enoyl-[acyl-carrier protein] reductase II: JQU52_11970. Alternatively: Decanoyl-[acp] + NADP+ <=> trans-Dec-2-enoyl-[acp] + NADPH + H+ (R04962, EC 1.3.1.10). Catalysed by enoyl-[acyl-carrier protein] reductase I: fabI.
Step 17: Decanoyl-[acp] + Malonyl-[acyl-carrier protein] => 3-Oxododecanoyl-[acp]. Decanoyl-[acp] + Malonyl-[acyl-carrier protein] <=> 3-Oxododecanoyl-[acp] + CO2 + Acyl-carrier protein (R04963, EC 2.3.1.179, 2.3.1.41). Catalysed by 3-oxoacyl-[acyl-carrier-protein] synthase I: JQU52_00615, JQU52_04050; 3-oxoacyl-[acyl-carrier-protein] synthase II: fabF, JQU52_00600.
Step 18: 3-Oxododecanoyl-[acp] => (3R)-3-Hydroxydodecanoyl-[acyl-carrier protein]. (3R)-3-Hydroxydodecanoyl-[acyl-carrier protein] + NADP+ <=> 3-Oxododecanoyl-[acp] + NADPH + H+ (R04964, EC 1.1.1.100). Catalysed by 3-oxoacyl-[acyl-carrier protein] reductase: fabG.
Step 19: (3R)-3-Hydroxydodecanoyl-[acyl-carrier protein] => trans-Dodec-2-enoyl-[acp]. (3R)-3-Hydroxydodecanoyl-[acyl-carrier protein] <=> trans-Dodec-2-enoyl-[acp] + H2O (R04965, EC 4.2.1.59). Catalysed by 3-hydroxyacyl-[acyl-carrier-protein] dehydratase: fabZ.
Step 20: trans-Dodec-2-enoyl-[acp] => Dodecanoyl-[acyl-carrier protein]. Dodecanoyl-[acyl-carrier protein] + NAD+ <=> trans-Dodec-2-enoyl-[acp] + NADH + H+ (R04724, EC 1.3.1.9). Catalysed by enoyl-[acyl-carrier protein] reductase I: fabI; enoyl-[acyl-carrier protein] reductase II: JQU52_11970. Alternatively: Dodecanoyl-[acyl-carrier protein] + NADP+ <=> trans-Dodec-2-enoyl-[acp] + NADPH + H+ (R04725, EC 1.3.1.10). Catalysed by enoyl-[acyl-carrier protein] reductase I: fabI.
Step 21: Dodecanoyl-[acyl-carrier protein] + Malonyl-[acyl-carrier protein] => 3-Oxotetradecanoyl-[acp]. Dodecanoyl-[acyl-carrier protein] + Malonyl-[acyl-carrier protein] <=> 3-Oxotetradecanoyl-[acp] + CO2 + Acyl-carrier protein (R04726, EC 2.3.1.179, 2.3.1.41). Catalysed by 3-oxoacyl-[acyl-carrier-protein] synthase I: JQU52_00615, JQU52_04050; 3-oxoacyl-[acyl-carrier-protein] synthase II: fabF, JQU52_00600.
Step 22: 3-Oxotetradecanoyl-[acp] => (3R)-3-Hydroxytetradecanoyl-[acyl-carrier protein]. (3R)-3-Hydroxytetradecanoyl-[acyl-carrier protein] + NADP+ <=> 3-Oxotetradecanoyl-[acp] + NADPH + H+ (R04566, EC 1.1.1.100). Catalysed by 3-oxoacyl-[acyl-carrier protein] reductase: fabG.
Step 23: (3R)-3-Hydroxytetradecanoyl-[acyl-carrier protein] => trans-Tetradec-2-enoyl-[acp]. (3R)-3-Hydroxytetradecanoyl-[acyl-carrier protein] <=> trans-Tetradec-2-enoyl-[acp] + H2O (R04568, EC 4.2.1.59). Catalysed by 3-hydroxyacyl-[acyl-carrier-protein] dehydratase: fabZ.
Step 24: trans-Tetradec-2-enoyl-[acp] => Tetradecanoyl-[acp]. Tetradecanoyl-[acp] + NAD+ <=> trans-Tetradec-2-enoyl-[acp] + NADH + H+ (R04966, EC 1.3.1.9). Catalysed by enoyl-[acyl-carrier protein] reductase I: fabI; enoyl-[acyl-carrier protein] reductase II: JQU52_11970. Alternatively: Tetradecanoyl-[acp] + NADP+ <=> trans-Tetradec-2-enoyl-[acp] + NADPH + H+ (R04967, EC 1.3.1.10). Catalysed by enoyl-[acyl-carrier protein] reductase I: fabI.
Step 25: Tetradecanoyl-[acp] + Malonyl-[acyl-carrier protein] => 3-Oxohexadecanoyl-[acp]. Tetradecanoyl-[acp] + Malonyl-[acyl-carrier protein] <=> 3-Oxohexadecanoyl-[acp] + CO2 + Acyl-carrier protein (R04968, EC 2.3.1.179, 2.3.1.41). Catalysed by 3-oxoacyl-[acyl-carrier-protein] synthase I: JQU52_00615, JQU52_04050; 3-oxoacyl-[acyl-carrier-protein] synthase II: fabF, JQU52_00600.
Step 26: 3-Oxohexadecanoyl-[acp] => (3R)-3-Hydroxypalmitoyl-[acyl-carrier protein]. (3R)-3-Hydroxypalmitoyl-[acyl-carrier protein] + NADP+ <=> 3-Oxohexadecanoyl-[acp] + NADPH + H+ (R04543, EC 1.1.1.100). Catalysed by 3-oxoacyl-[acyl-carrier protein] reductase: fabG.
Step 27: (3R)-3-Hydroxypalmitoyl-[acyl-carrier protein] => trans-Hexadec-2-enoyl-[acp]. (3R)-3-Hydroxypalmitoyl-[acyl-carrier protein] <=> trans-Hexadec-2-enoyl-[acp] + H2O (R04544, EC 4.2.1.59). Catalysed by 3-hydroxyacyl-[acyl-carrier-protein] dehydratase: fabZ.
Step 28: trans-Hexadec-2-enoyl-[acp] => Hexadecanoyl-[acp]. Hexadecanoyl-[acp] + NAD+ <=> trans-Hexadec-2-enoyl-[acp] + NADH + H+ (R04969, EC 1.3.1.9). Catalysed by enoyl-[acyl-carrier protein] reductase I: fabI; enoyl-[acyl-carrier protein] reductase II: JQU52_11970. Alternatively: Hexadecanoyl-[acp] + NADP+ <=> trans-Hexadec-2-enoyl-[acp] + NADPH + H+ (R04970, EC 1.3.1.10). Catalysed by enoyl-[acyl-carrier protein] reductase I: fabI.

## Fatty acid biosynthesis, initiation (module M00082, complete in this genome)
Step 1: Acetyl-CoA => Malonyl-CoA. ATP + Acetyl-CoA + HCO3- <=> ADP + Orthophosphate + Malonyl-CoA (R00742, EC 6.4.1.2). Catalysed by acetyl-CoA carboxylase, biotin carboxylase subunit: JQU52_01345, accC (JQU52_07465); acetyl-CoA carboxylase carboxyl transferase subunit alpha: JQU52_07510; acetyl-CoA carboxylase carboxyl transferase subunit beta: JQU52_08260; acetyl-CoA carboxylase biotin carboxyl carrier protein: JQU52_01340, JQU52_07470.
Step 2: Malonyl-CoA => Malonyl-[acyl-carrier protein]. Malonyl-CoA + Acyl-carrier protein <=> CoA + Malonyl-[acyl-carrier protein] (R01626, EC 2.3.1.39). Catalysed by [acyl-carrier-protein] S-malonyltransferase: fabD (JQU52_04475).
Step 3: From the substrate of step 1: Acetyl-CoA => Acetyl-[acyl-carrier protein]. Reaction R01624. No gene is listed for this step.
Step 4: Acetyl-[acyl-carrier protein] + Malonyl-[acyl-carrier protein] => Acetoacetyl-[acp]. Reaction R04355 (JQU52_00615, JQU52_04050, fabF, JQU52_00600), as in step 1 of module M00083.
Alternative to steps 3-4: Acetyl-CoA + Malonyl-[acyl-carrier protein] => Acetoacetyl-[acp]. Acetyl-CoA + Malonyl-[acyl-carrier protein] <=> Acetoacetyl-[acp] + CoA + CO2 (R10707, EC 2.3.1.180). Catalysed by 3-oxoacyl-[acyl-carrier-protein] synthase III: JQU52_04020, JQU52_04480.

## beta-Oxidation (module M00087, partly present)
Step 1: Palmitoyl-CoA => trans-Hexadec-2-enoyl-CoA. Palmitoyl-CoA + FAD <=> trans-Hexadec-2-enoyl-CoA + FADH2 (R01279, EC 1.3.8.7, 1.3.99.-). Catalysed by acyl-CoA dehydrogenase: JQU52_08490; acyl-CoA dehydrogenase: JQU52_02665.
Step 2: trans-Hexadec-2-enoyl-CoA <=> (S)-3-Hydroxyhexadecanoyl-CoA. Reaction R04738. No gene is listed for this step.
Step 3: (S)-3-Hydroxyhexadecanoyl-CoA <=> 3-Oxopalmitoyl-CoA. (S)-3-Hydroxyhexadecanoyl-CoA + NAD+ <=> 3-Oxopalmitoyl-CoA + NADH + H+ (R04737, EC 1.1.1.35). Catalysed by 3-hydroxyacyl-CoA dehydrogenase: JQU52_02655.
Step 4: 3-Oxopalmitoyl-CoA <=> Tetradecanoyl-CoA + Acetyl-CoA. Tetradecanoyl-CoA + Acetyl-CoA <=> CoA + 3-Oxopalmitoyl-CoA (R03991, EC 2.3.1.16). Catalysed by acetyl-CoA acyltransferase: JQU52_02650.
Step 5: Tetradecanoyl-CoA => trans-Tetradec-2-enoyl-CoA. Tetradecanoyl-CoA + FAD <=> trans-Tetradec-2-enoyl-CoA + FADH2 (R03990, EC 1.3.8.7, 1.3.99.-). Catalysed by acyl-CoA dehydrogenase: JQU52_08490; acyl-CoA dehydrogenase: JQU52_02665.
Step 6: trans-Tetradec-2-enoyl-CoA <=> (S)-3-Hydroxytetradecanoyl-CoA. Reaction R04740. No gene is listed for this step.
Step 7: (S)-3-Hydroxytetradecanoyl-CoA <=> 3-Oxotetradecanoyl-CoA. (S)-3-Hydroxytetradecanoyl-CoA + NAD+ <=> 3-Oxotetradecanoyl-CoA + NADH (R04739, EC 1.1.1.35). Catalysed by 3-hydroxyacyl-CoA dehydrogenase: JQU52_02655.
Step 8: 3-Oxotetradecanoyl-CoA <=> Lauroyl-CoA + Acetyl-CoA. Lauroyl-CoA + Acetyl-CoA <=> CoA + 3-Oxotetradecanoyl-CoA (R03858, EC 2.3.1.16). Catalysed by acetyl-CoA acyltransferase: JQU52_02650.
Step 9: Lauroyl-CoA => 2-trans-Dodecenoyl-CoA. Lauroyl-CoA + FAD <=> 2-trans-Dodecenoyl-CoA + FADH2 (R03857, EC 1.3.8.7, 1.3.99.-). Catalysed by acyl-CoA dehydrogenase: JQU52_08490; acyl-CoA dehydrogenase: JQU52_02665.
Step 10: 2-trans-Dodecenoyl-CoA <=> (S)-3-Hydroxydodecanoyl-CoA. Reaction R04170. No gene is listed for this step.
Step 11: (S)-3-Hydroxydodecanoyl-CoA <=> 3-Oxododecanoyl-CoA. (S)-3-Hydroxydodecanoyl-CoA + NAD+ <=> 3-Oxododecanoyl-CoA + NADH + H+ (R04741, EC 1.1.1.35). Catalysed by 3-hydroxyacyl-CoA dehydrogenase: JQU52_02655.
Step 12: 3-Oxododecanoyl-CoA <=> Decanoyl-CoA + Acetyl-CoA. Decanoyl-CoA + Acetyl-CoA <=> CoA + 3-Oxododecanoyl-CoA (R04742, EC 2.3.1.16). Catalysed by acetyl-CoA acyltransferase: JQU52_02650.
Step 13: Decanoyl-CoA => trans-Dec-2-enoyl-CoA. Decanoyl-CoA + FAD <=> trans-Dec-2-enoyl-CoA + FADH2 (R04754, EC 1.3.8.7, 1.3.99.-). Catalysed by acyl-CoA dehydrogenase: JQU52_08490; acyl-CoA dehydrogenase: JQU52_02665.
Step 14: trans-Dec-2-enoyl-CoA <=> (S)-Hydroxydecanoyl-CoA. Reaction R04744. No gene is listed for this step.
Step 15: (S)-Hydroxydecanoyl-CoA <=> 3-Oxodecanoyl-CoA. (S)-Hydroxydecanoyl-CoA + NAD+ <=> 3-Oxodecanoyl-CoA + NADH + H+ (R04743, EC 1.1.1.35). Catalysed by 3-hydroxyacyl-CoA dehydrogenase: JQU52_02655.
Step 16: 3-Oxodecanoyl-CoA <=> Octanoyl-CoA + Acetyl-CoA. Octanoyl-CoA + Acetyl-CoA <=> CoA + 3-Oxodecanoyl-CoA (R03778, EC 2.3.1.16). Catalysed by acetyl-CoA acyltransferase: JQU52_02650.
Step 17: Octanoyl-CoA => trans-Oct-2-enoyl-CoA. Octanoyl-CoA + FAD <=> trans-Oct-2-enoyl-CoA + FADH2 (R03777, EC 1.3.8.7, 1.3.99.-). Catalysed by acyl-CoA dehydrogenase: JQU52_08490; acyl-CoA dehydrogenase: JQU52_02665.
Step 18: trans-Oct-2-enoyl-CoA <=> (S)-3-Hydroxyoctanoyl-CoA. Reaction R04746. No gene is listed for this step.
Step 19: (S)-3-Hydroxyoctanoyl-CoA <=> 3-Oxooctanoyl-CoA. (S)-3-Hydroxyoctanoyl-CoA + NAD+ <=> 3-Oxooctanoyl-CoA + NADH + H+ (R04745, EC 1.1.1.35). Catalysed by 3-hydroxyacyl-CoA dehydrogenase: JQU52_02655.
Step 20: 3-Oxooctanoyl-CoA <=> Hexanoyl-CoA + Acetyl-CoA. Hexanoyl-CoA + Acetyl-CoA <=> CoA + 3-Oxooctanoyl-CoA (R04747, EC 2.3.1.16). Catalysed by acetyl-CoA acyltransferase: JQU52_02650.
Step 21: Hexanoyl-CoA => trans-Hex-2-enoyl-CoA. Hexanoyl-CoA + FAD <=> trans-Hex-2-enoyl-CoA + FADH2 (R04751, EC 1.3.8.7, 1.3.99.-). Catalysed by acyl-CoA dehydrogenase: JQU52_08490; acyl-CoA dehydrogenase: JQU52_02665.
Step 22: trans-Hex-2-enoyl-CoA <=> (S)-Hydroxyhexanoyl-CoA. Reaction R04749. No gene is listed for this step.
Step 23: (S)-Hydroxyhexanoyl-CoA <=> 3-Oxohexanoyl-CoA. (S)-Hydroxyhexanoyl-CoA + NAD+ <=> 3-Oxohexanoyl-CoA + NADH + H+ (R04748, EC 1.1.1.35). Catalysed by 3-hydroxyacyl-CoA dehydrogenase: JQU52_02655.
Step 24: 3-Oxohexanoyl-CoA <=> Butanoyl-CoA + Acetyl-CoA. Acetyl-CoA + Butanoyl-CoA <=> CoA + 3-Oxohexanoyl-CoA (R01177, EC 2.3.1.16, 2.3.1.9). Catalysed by acetyl-CoA C-acetyltransferase: JQU52_07180; acetyl-CoA acyltransferase: JQU52_02650.
Step 25: Butanoyl-CoA <=> Crotonoyl-CoA. Butanoyl-CoA + FAD <=> FADH2 + Crotonoyl-CoA (R01175, EC 1.3.8.7, 1.3.99.-). Catalysed by acyl-CoA dehydrogenase: JQU52_08490; acyl-CoA dehydrogenase: JQU52_02665.
Step 26: Crotonoyl-CoA <=> (S)-3-Hydroxybutanoyl-CoA. Reaction R03026. No gene is listed for this step.
Step 27: (S)-3-Hydroxybutanoyl-CoA <=> Acetoacetyl-CoA. (S)-3-Hydroxybutanoyl-CoA + NAD+ <=> Acetoacetyl-CoA + NADH + H+ (R01975, EC 1.1.1.35). Catalysed by 3-hydroxyacyl-CoA dehydrogenase: JQU52_02655.
Step 28: Acetoacetyl-CoA <=> Acetyl-CoA. 2 Acetyl-CoA <=> CoA + Acetoacetyl-CoA (R00238, EC 2.3.1.16, 2.3.1.9). Catalysed by acetyl-CoA C-acetyltransferase: JQU52_07180; acetyl-CoA acyltransferase: JQU52_02650.

## Further reactions
Hexadecanoic acid => Palmitoyl-CoA. ATP + Hexadecanoic acid + CoA <=> AMP + Palmitoyl-CoA + Diphosphate (R01280, EC 6.2.1.3). Catalysed by long-chain-fatty-acid---CoA ligase: JQU52_06925, JQU52_06945.
Hexadecanoyl-[acp] => 3-Oxostearoyl-[acp]. Hexadecanoyl-[acp] + Malonyl-[acyl-carrier protein] <=> 3-Oxostearoyl-[acp] + Acyl-carrier protein + CO2 (R07762, EC 2.3.1.179, 2.3.1.41). Catalysed by 3-oxoacyl-[acyl-carrier-protein] synthase I: JQU52_00615, JQU52_04050; 3-oxoacyl-[acyl-carrier-protein] synthase II: fabF, JQU52_00600.
3-Oxostearoyl-[acp] => (3R)-3-Hydroxyoctadecanoyl-[acyl-carrier protein]. 3-Oxostearoyl-[acp] + NADPH + H+ <=> (3R)-3-Hydroxyoctadecanoyl-[acyl-carrier protein] + NADP+ (R07763, EC 1.1.1.100). Catalysed by 3-oxoacyl-[acyl-carrier protein] reductase: fabG.
(3R)-3-Hydroxyoctadecanoyl-[acyl-carrier protein] => (2E)-Octadecenoyl-[acp]. (3R)-3-Hydroxyoctadecanoyl-[acyl-carrier protein] <=> (2E)-Octadecenoyl-[acp] + H2O (R07764, EC 2.3.1.-, 4.2.1.-). Catalysed by 3-hydroxyacyl-[acyl-carrier-protein] dehydratase: fabZ.
(2E)-Octadecenoyl-[acp] => Octadecanoyl-[acyl-carrier protein]. (2E)-Octadecenoyl-[acp] + NADH + H+ <=> Octadecanoyl-[acyl-carrier protein] + NAD+ (R07765, EC 1.3.1.9). Catalysed by enoyl-[acyl-carrier protein] reductase I: fabI; enoyl-[acyl-carrier protein] reductase II: JQU52_11970.
Links Stearoyl-CoA and Oleoyl-CoA. Stearoyl-CoA + 2 Ferrocytochrome b5 + Oxygen + 2 H+ <=> Oleoyl-CoA + 2 Ferricytochrome b5 + 2 H2O (R02222, EC 1.14.19.1). Catalysed by stearoyl-CoA desaturase (Delta-9 desaturase): JQU52_09780.

## Modules complete in this genome
beta-Oxidation, acyl-CoA synthesis (M00086)
Fatty acid biosynthesis, initiation (M00082)
Fatty acid biosynthesis, elongation (M00083)
